AGORA2 Enterococcus faecalis WH571: Arginine and proline metabolism
Organism: Enterococcus faecalis WH571
15 reactions and 20 genes.

- 5-Deoxyadenosine + H2O -> 5-deoxyribose + Adenine in the cytosol. 5-deoxyadenosine nuclosidase, no gene assigned.
- S-Adenosyl-L-methionine + H+ -> S-Adenosylmethioninamine + CO2 in the cytosol. Adenosylmethionine Decarboxylase (EC 4.1.1.50), no gene assigned.
- agmatinium(2+) + H2O -> N-Carbamoylputrescine + Ammonium in the cytosol. Agmantine deiminase (EC 3.5.3.12), encoded by UE1_RS09820.
- L-arginine + H2O -> L-citrulline + Ammonium in the cytosol. Arginine deiminase (EC 3.5.3.6), encoded by UE1_RS07060.
- ATP + CO2 + Ammonium <-> ADP + Carbamoyl phosphate + 2 H+ in the cytosol. Carbamate kinase (EC 2.7.2.2), encoded by UE1_RS08355 or UE1_RS09825 or UE1_RS18000 or UE1_RS07070.
- 2-Oxoglutarate + erythro-4-hydroxy-L-glutamate(1-) -> 4-hydroxy-2-oxoglutarate(2-) + L-glutamate in the cytosol. L-Erythro-4-Hydroxyglutamate:2-Oxoglutarate Aminotransferase (EC 2.6.1.1), encoded by UE1_RS17125 or UE1_RS07115 or UE1_RS10520.
- 4-hydroxy-2-oxoglutarate(2-) <-> glyoxylate + Pyruvate in the cytosol. 2-dehydro-3-deoxy-phosphogluconate aldolase (EC 4.1.2.14), encoded by (UE1_RS05190 or UE1_RS08535) and (UE1_RS08535 or UE1_RS05190).
- ATP + L-glutamate -> ADP + L-Glutamate 5-phosphate in the cytosol. glutamate 5-kinase (EC 2.7.2.11), encoded by 1158631.3.92.peg.
- L-Glutamate 5-phosphate + H+ + NADPH <-> L-Glutamate 5-semialdehyde + NADP+ + phosphate in the cytosol. Glutamate-5-semialdehyde dehydrogenase, reversible (EC 1.2.1.41), encoded by 1158631.3.91.peg.
- N(2)-acetyl-L-ornithine + L-glutamate <-> N-acetyl-L-glutamate(2-) + Ornithine in the cytosol. ornithine transacetylase (EC 2.3.1.35), encoded by 1158631.3.2301_17.peg or 1158631.3.3043_17.peg.
- Ornithine -> Ammonium + L-proline in the cytosol. ornithine cyclodeaminase (EC 4.3.1.12), encoded by 1158631.3.167.peg or 1158631.3.572.peg.
- NADP+ + L-proline <-> 1-Pyrroline-5-carboxylate + 2 H+ + NADPH in the cytosol. L-ProlineNADP+ 5-oxidoreductase (EC 1.5.1.2), encoded by UE1_RS10855 or UE1_RS17440.
- NAD+ + L-proline -> 1-Pyrroline-5-carboxylate + 2 H+ + NADH in the cytosol. L-ProlineNAD+ 5-Oxidoreductase (EC 1.5.1.2, 1.5.99.8), encoded by UE1_RS10855 or UE1_RS17440.
- 2-Oxoglutarate + Ornithine -> L-Glutamate 5-semialdehyde + L-glutamate in the cytosol. ornithine transaminase (EC 2.6.1.13), no gene assigned.
- 5-Methylthioadenosine + H2O -> 5-Methylthio-D-ribose + Adenine in the cytosol. methylthioadenosine nucleosidase (EC 3.2.2.16), encoded by UE1_RS18845 and UE1_RS18845.